Cardiolipin Biosynthesis CL(20:2(11Z,14Z)/18:0/18:4(6Z,9Z,12Z,15Z)/14:0) (SMP0693973)

Organism: Rattus norvegicus
Category: Metabolite Pathway / Metabolic
Propagated by homology from SMP0238234

Description
Cardiolipin (CL) is an important component of the inner mitochondrial membrane where it constitutes about 20% of the total lipid composition. It is essential for the optimal function of numerous enzymes that are involved in mitochondrial energy metabolism (Wikipedia). Cardiolipin biosynthesis occurs mainly in the mitochondria, but there also exists an alternative synthesis route for CDP-diacylglycerol that takes place in the endoplasmic reticulum. This second route may supplement this pathway. All membrane-localized enzymes are coloured dark green in the image. First, dihydroxyacetone phosphate (or glycerone phosphate) from glycolysis is used by the cytosolic enzyme glycerol-3-phosphate dehydrogenase [NAD(+)] to synthesize sn-glycerol 3-phosphate. Second, the mitochondrial outer membrane enzyme glycerol-3-phosphate acyltransferase esterifies an acyl-group to the sn-1 position of sn-glycerol 3-phosphate to form 1-acyl-sn-glycerol 3-phosphate (lysophosphatidic acid or LPA). Third, the enzyme 1-acyl-sn-glycerol-3-phosphate acyltransferase converts LPA into phosphatidic acid (PA or 1,2-diacyl-sn-glycerol 3-phosphate) by esterifying an acyl-group to the sn-2 position of the glycerol backbone. PA is then transferred to the inner mitochondrial membrane to continue cardiolipin synthesis. Fourth, magnesium-dependent phosphatidate cytidylyltransferase catalyzes the conversion of PA into CDP-diacylglycerol. Fifth, CDP-diacylglycerol--glycerol-3-phosphate 3-phosphatidyltransferase synthesizes phosphatidylglycerophosphate (PGP). Sixth, phosphatidylglycerophosphatase and protein-tyrosine phosphatase dephosphorylates PGP to form phosphatidylglycerol (PG). Last, cardiolipin synthase catalyzes the synthesis of cardiolipin by transferring a phosphatidyl group from a second CDP-diacylglycerol to PG. It requires a divalent metal cation cofactor.

References
PMID 15057822, PMID 22673903, PMID 15489334, PMID 15632090